mevalonate pathway III (archaea) in an organism or community that the file does not name
Subsystem of Prokaryote_Universal (emmamglass/reconstructor), a genome-scale metabolic model of an organism or community that the file does not name. It holds 3 reactions.
The model file names no subsystems; reactions are grouped by the subsystem or pathway that their identifiers have in BiGG, VMH, KEGG or MetaCyc, so a group may be only a fragment of its pathway.

1. rxn43975_c, EC 2.7.1.185
   ATP + Mevalonic acid ⇌ ADP + H+ + (3R)-5-hydroxy-3-methyl-3-(phosphonatooxy)pentanoate  (cytosol)

2. (R)-mevalonate 3-phosphate 5-hosphotransferase, EC 2.7.1.186
   ATP + (3R)-5-hydroxy-3-methyl-3-(phosphonatooxy)pentanoate ⇌ ADP + H+ + (3R)-3-methyl-3,5-bis(phosphonatooxy)pentanoate  (cytosol)

3. rxn41263_c, EC 4.1.1.110
   H+ + (3R)-3-methyl-3,5-bis(phosphonatooxy)pentanoate → Phosphate + CO2 + Isopentenyl phosphate  (cytosol)